limonene degradation IV (anaerobic) in an organism or community that the file does not name
Subsystem of B_wexlerae (DriesClose/Validation-PaRMMoSaHN), a genome-scale metabolic model of an organism or community that the file does not name. It holds 24 reactions and 1 gene.

- H2O + NADP + 2,5-Dioxopentanoate <=> 2 H+ + 2-Oxoglutarate + NADPH in the cytosol. 2,5-dioxopentanoate:NADP+ 5-oxidoreductase (EC 1.2.1.3, 1.1.1.70), encoded by KMAKEL_18435.
- H2O + NAD + Acetaldehyde => 2 H+ + NADH + Acetate in the cytosol. Acetaldehyde:NAD+ oxidoreductase (EC 1.2.1.3, 1.1.1.70), encoded by KMAKEL_18435.
- 2 H+ + NADH + beta-Alanine <=> H2O + NAD + 3-Aminopropanal in the cytosol. 3-aminopropanal:NAD+ oxidoreductase (EC 1.2.1.3, 1.1.1.70), encoded by KMAKEL_18435.
- H2O + NAD + D-Glyceraldehyde => 2 H+ + NADH + Glycerate in the cytosol. D-Glyceraldehyde:NAD+ oxidoreductase (EC 1.2.1.3, 1.1.1.70), encoded by KMAKEL_18435.
- H2O + NADP + 4-Aminobutanal => 2 H+ + NADPH + GABA in the cytosol. 4-Aminobutyraldehyde:NAD+ oxidoreductase (EC 1.2.1.3, 1.1.1.70), encoded by KMAKEL_18435.
- H2O + NAD + 4-Aminobutanal => 2 H+ + NADH + GABA in the cytosol. 4-aminobutanal:NAD+ 1-oxidoreductase (EC 1.2.1.3, 1.1.1.70), encoded by KMAKEL_18435.
- H2O + NAD + Indoleacetaldehyde <=> 2 H+ + NADH + Indoleacetate in the cytosol. Indole-3-acetaldehyde:NAD+ oxidoreductase (EC 1.2.1.3, 1.1.1.70), encoded by KMAKEL_18435.
- H2O + NAD + 2-Propyn-1-al <=> 2 H+ + NADH + Propynoate in the cytosol. 2-Propyn-1-al:NAD+ oxidoreductase (EC 1.2.1.3, 1.1.1.70), encoded by KMAKEL_18435.
- 2 H2O + NAD + Glucurone => 3 H+ + NADH + D-Glucarate in the cytosol. D-Glucuronolactone:NAD+ oxidoreductase (EC 1.2.1.3, 1.1.1.70), encoded by KMAKEL_18435.
- H2O + NAD + 4-Trimethylammoniobutanal <=> 2 H+ + NADH + gamma-butyrobetaine in the cytosol. 4-Trimethylammoniobutanal:NAD+ 1-oxidoreductase (EC 1.2.1.3, 1.1.1.70), encoded by KMAKEL_18435.
- H2O + NAD + Protocatechuatealdehyde <=> 2 H+ + NADH + Homoprotocatechuate in the cytosol. 3,4-Dihydroxyphenylacetaldehyde:NAD+ oxidoreductase (EC 1.2.1.3, 1.1.1.70), encoded by KMAKEL_18435.
- H2O + NAD + 3-Oxo-2-methylpropanoate <=> 2 H+ + NADH + Methylmalonate in the cytosol. (S)-Methylmalonate semialdehyde:NAD+ oxidoreductase (EC 1.2.1.3, 1.1.1.70), encoded by KMAKEL_18435.
- H2O + NAD + Imidazole acetaldehyde <=> 2 H+ + NADH + 4-Imidazoleacetate in the cytosol. Imidazole acetaldehyde:NAD+ oxidoreductase (EC 1.2.1.3, 1.1.1.70), encoded by KMAKEL_18435.
- H2O + NAD + 3alpha,7alpha-Dihydroxy-5beta-cholestan-26-al <=> 2 H+ + NADH + 3alpha,7alpha-Dihydroxy-5beta-cholestanate in the cytosol. 3alpha,7alpha-Dihydroxy-5beta-cholestan-26-al:NAD+ oxidoreductase (EC 1.2.1.3, 1.1.1.70), encoded by KMAKEL_18435.
- H2O + NAD + 3,4-Dihydroxymandelaldehyde <=> 2 H+ + NADH + Dihydroxymandelic acid in the cytosol. 3,4-Dihydroxymandelaldehyde:NAD+ oxidoreductase (EC 1.2.1.3, 1.1.1.70), encoded by KMAKEL_18435.
- H2O + NAD + 3-Methoxy-4-hydroxyphenylglycolaldehyde <=> 2 H+ + NADH + Vanillylmandelic acid in the cytosol. 3-Methoxy-4-hydroxyphenylglycolaldehyde:NAD+ oxidoreductase (EC 1.2.1.3, 1.1.1.70), encoded by KMAKEL_18435.
- H2O + NAD + 5-Hydroxyindoleacetaldehyde <=> 2 H+ + NADH + 5-Hydroxyindoleacetate in the cytosol. 5-Hydroxyindoleacetaldehyde:NAD+ oxidoreductase (EC 1.2.1.3, 1.1.1.70), encoded by KMAKEL_18435.
- H2O + NAD + N4-Acetylaminobutanal <=> 2 H+ + NADH + 4-Acetamidobutanoate in the cytosol. N4-Acetylaminobutanal:NAD+ oxidoreductase (EC 1.2.1.3, 1.1.1.70), encoded by KMAKEL_18435.
- H2O + NAD + 2-Chloroethanal <=> 2 H+ + NADH + Chloroacetic acid in the cytosol. Chloroacetaldehyde:NAD+ oxidoreductase (EC 1.2.1.3, 1.1.1.70), encoded by KMAKEL_18435.
- H2O + NAD + Perillaldehyde <=> 2 H+ + NADH + Perillic acid in the cytosol. Aldehyde:NAD+ oxidoreductase (EC 1.2.1.3, 1.1.1.70), encoded by KMAKEL_18435.
- H2O + NAD + octanal <=> 2 H+ + NADH + octanoate in the cytosol. 1-octanal dehydrogenase (NAD+) (EC 1.2.1.3, 1.1.1.70), encoded by KMAKEL_18435.
- H2O + NAD + 1-Octanal <=> 2 H+ + NADH + octanoate in the cytosol. fatty aldehyde dehydrogenase (EC 1.2.1.3, 1.1.1.70), encoded by KMAKEL_18435.
- H2O + NADP + Acetaldehyde => 2 H+ + NADPH + Acetate in the cytosol. aldehyde dehydrogenase, putative / antiquitin, putative (EC 1.2.1.3, 1.1.1.70), encoded by KMAKEL_18435.
- H2O + NAD + 3-Butyn-1-al <=> 2 H+ + NADH + 3-Butynoate in the cytosol. 3-Butyn-1-al:NAD+ oxidoreductase (EC 1.2.1.3, 1.1.1.70), encoded by KMAKEL_18435.